Path2Models BMID000000141382: Ascorbate and aldarate metabolism
Organism: Corynebacterium urealyticum (strain ATCC 43042 / DSM 7109)
3 reactions and 3 genes.
The model assigns no subsystems; reactions are grouped by the KEGG pathway of their KEGG reaction, so a group may be only a fragment of its pathway. Arrows are two-way because the pipeline did not curate directions.

reaction | equation | compartment | EC | gene rule | PMID
2,5-dioxopentanoate:NADP+ 5-oxidoreductase | H2O + NADP(+) + 2,5-dioxopentanoate <=> 2 H(+) + 2-oxoglutarate + NADPH | intracellular | 1.2.1.-, 1.2.1.26, 1.2.1.3 | cur_1813 | -
UDP-glucose:NAD+ 6-oxidoreductase | H2O + UDP-D-glucose(2-) + 2 NAD(+) <=> 3 H(+) + 2 NADH(2-) + UDP-alpha-D-glucuronate(3-) | intracellular | 1.1.1.22 | cur_1836 or MetaCyc_GJ8Y_1884_MONOMER | -
D-Glucuronolactone:NAD+ oxidoreductase | 3 H(+) + NADH(2-) + D-glucarate <=> D-glucurono-6,3-lactone + 2 H2O + NAD(+) | intracellular | 1.2.1.3 | cur_1813 | -

Genes: cur_1836, MetaCyc_GJ8Y_1884_MONOMER, cur_1813